One subsystem of 1598147.0 (lanl/friendlyNets), a genome-scale metabolic model of Planococcus faecalis: 5 reactions and 6 genes.
The model file names no subsystems; reactions are grouped by the subsystem or pathway that their identifiers have in BiGG, VMH, KEGG or MetaCyc, so a group may be only a fragment of its pathway.

reaction | equation | compartment | EC | gene rule | PMID
(S)-lactaldehyde:NAD+ oxidoreductase | L-Lactaldehyde + H2O + NAD <-> L-Lactate + NADH + 2 H+ | cytosol | 1.2.1.-, 1.2.1.21, 1.2.1.22 | WP_078080690.1 or WP_071153482.1 | -
(R)-S-Lactoylglutathione hydrolase | (R)-S-Lactoylglutathione + H2O -> GSH + H+ + D-Lactate | cytosol | 3.1.2.6 | WP_071153889.1 | -
acetyl-CoA:glyoxylate C-acetyltransferase (thioester-hydrolysing, carboxymethyl-forming) | H2O + Acetyl-CoA + Glyoxalate -> CoA + H+ + L-Malate | cytosol | 2.3.3.9, 4.1.3.2 | WP_071153845.1 | -
(S)-Malate:(acceptor) oxidoreductase | FAD + L-Malate + H+ <-> Oxaloacetate + FADH2 | cytosol | 1.1.5.4 | WP_071152910.1 | -
(S)-Malate:NADP+ oxidoreductase(oxaloacetate-decarboxylating) | NADP + L-Malate -> NADPH + CO2 + Pyruvate | cytosol | 1.1.1.40 | WP_058384658.1 | -

Subsystem: Pyruvate metabolism